Path2Models BMID000000140214: Sulfur metabolism
Organism: Sulfurihydrogenibium azorense (strain Az-Fu1 / DSM 15241 / OCM 825)
2 reactions and 2 genes.
The model assigns no subsystems; reactions are grouped by the KEGG pathway of their KEGG reaction, so a group may be only a fragment of its pathway. Arrows are two-way because the pipeline did not curate directions.

1. O3-acetyl-L-serine:hydrogen-sulfide 2-amino-2-carboxyethyltransferase (MNXR30965_i), EC 2.5.1.47, 2.5.1.49, 2.5.1.65, 4.2.99.8
   acetate + L-cysteine zwitterion ⇌ O-acetyl-L-serine zwitterion + hydrogen sulfide  (intracellular)
   Genes: SULAZ_1060 or MetaCyc_GHRE_1059_MONOMER
   KEGG R00897

2. acetyl-CoA:L-serine O-acetyltransferase (MNXR4808_i), EC 2.3.1.30
   CoA + O-acetyl-L-serine zwitterion ⇌ acetyl-CoA(4-) + L-serine  (intracellular)
   KEGG R00586

Genes: SULAZ_1060, MetaCyc_GHRE_1059_MONOMER